Xylan Metabolism in an organism or community that the file does not name
Subsystem of SRR9274745.asm1 (Gibbons-Lab/2021_microbiome_course_data), a genome-scale metabolic model of an organism or community that the file does not name. It holds 4 reactions and 2 genes.
The model file names no subsystems; reactions are grouped by the subsystem or pathway that their identifiers have in BiGG, VMH, KEGG or MetaCyc, so a group may be only a fragment of its pathway.

1. Alpha-glucuronidase, de-branching xylan (GLCURS1)
   H2O + Xylan (4 backbone units, 1 glcur side chain) ⇌ D-Glucuronate + Xylotetraose  (cytosol)

2. Exo-xylosidase (XYLOS1)
   3 H2O + Xylotetraose ⇌ 4 D-Xylose  (cytosol)
   Genes: k141_20_5 or k141_25_3

3. Exo-xylosidase (XYLOS2)
   2 H2O + Xylotriose ⇌ 3 D-Xylose  (cytosol)
   Genes: k141_20_5 or k141_25_3

4. Exo-xylosidase (XYLOS3)
   H2O + Xylobiose ⇌ 2 D-Xylose  (cytosol)
   Genes: k141_20_5 or k141_25_3